Arginine and proline metabolism - Paenibacillus sp. CAA11
KEGG pathway pacl00330
Organism: Paenibacillus sp. CAA11 (Prokaryotes > Bacteria > Bacilli > Paenibacillus)
Genes are placed on KEGG's reference pathway by orthology. The organism may not use every step.
Only part of this genome's gene assignments is listed here.
Class: Metabolism > Amino acid metabolism

Reactions
* (S)-1-Pyrroline-5-carboxylate <=> L-Proline. L-Proline + NADP+ <=> (S)-1-Pyrroline-5-carboxylate + NADPH + H+ (R01251, EC 1.5.1.2). Catalysed by pyrroline-5-carboxylate reductase: proC (DCC85_12480).
* (S)-1-Pyrroline-5-carboxylate <=> L-Proline. L-Proline + NAD+ <=> (S)-1-Pyrroline-5-carboxylate + NADH + H+ (R01248, EC 1.5.1.2). Catalysed by pyrroline-5-carboxylate reductase: proC.
* 4-Guanidinobutanamide => 4-Guanidinobutanoate. 4-Guanidinobutanamide + H2O <=> 4-Guanidinobutanoate + Ammonia (R03180, EC 3.5.1.4). Catalysed by amidase: DCC85_02930.
* N-Carbamoylputrescine => Putrescine. N-Carbamoylputrescine + H2O <=> Putrescine + CO2 + Ammonia (R01152, EC 3.5.1.53). Catalysed by N-carbamoylputrescine amidase: aguB (DCC85_01715).
* Putrescine => N-Acetylputrescine. Acetyl-CoA + Putrescine <=> CoA + N-Acetylputrescine (R01154, EC 2.3.1.57). Catalysed by diamine N-acetyltransferase: DCC85_21990.
* L-1-Pyrroline-3-hydroxy-5-carboxylate => Hydroxyproline. Hydroxyproline + NAD+ <=> L-1-Pyrroline-3-hydroxy-5-carboxylate + NADH + H+ (R03291, EC 1.5.1.2). Catalysed by pyrroline-5-carboxylate reductase: proC.
* L-1-Pyrroline-3-hydroxy-5-carboxylate => Hydroxyproline. Hydroxyproline + NADP+ <=> L-1-Pyrroline-3-hydroxy-5-carboxylate + NADPH + H+ (R03293, EC 1.5.1.2). Catalysed by pyrroline-5-carboxylate reductase: proC.

Modules complete in this genome
* Proline biosynthesis, glutamate => proline (M00015)
